Pathway: Metabolic pathways - Clostridium gelidum (part 7 of 7)
KEGG pathway cgel01100
Organism: Clostridium gelidum (Prokaryotes > Bacteria > Clostridia > Clostridium)
Genes are placed on KEGG's reference pathway by orthology. The organism may not use every step.

## Further reactions
UDP-N-acetyl-beta-L-fucosamine <=> UDP-2,6-dideoxy-2-acetamidino-beta-L-galactose (R12584). Catalysed by putative aminotransferase: wbpG (psyc5s11_50930).
Lactosylceramide <=> Globotriaosylceramide. H2O + Globotriaosylceramide <=> D-Galactose + Lactosylceramide (R05961, EC 3.2.1.22). Catalysed by alpha-galactosidase: melA; alpha-galactosidase: psyc5s11_47580, psyc5s11_47650, psyc5s11_47660.
5-Dehydro-4-deoxy-D-glucuronate <=> (4S)-4,6-Dihydroxy-2,5-dioxohexanoate (R04383, EC 5.3.1.17). Catalysed by 4-deoxy-L-threo-5-hexosulose-uronate ketol-isomerase: kduI2 (psyc5s11_28360).
Ethanolamine <=> Acetaldehyde. Ethanolamine <=> Acetaldehyde + Ammonia (R00749, EC 4.3.1.7). Catalysed by ethanolamine ammonia-lyase large subunit: psyc5s11_35140; ethanolamine ammonia-lyase small subunit: eutC (psyc5s11_35130); ethanolamine utilization protein EutA: eutA (psyc5s11_35160).
CDP-diacylglycerol <=> Phosphatidylglycerophosphate. CDP-diacylglycerol + sn-Glycerol 3-phosphate <=> CMP + Phosphatidylglycerophosphate (R01801, EC 2.7.8.5). Catalysed by CDP-diacylglycerol---glycerol-3-phosphate 3-phosphatidyltransferase: pgsA (psyc5s11_40830).
Cardiolipin <=> Phosphatidylglycerol. 2 Phosphatidylglycerol <=> Cardiolipin + Glycerol (R07390, EC 2.7.8.-). Catalysed by cardiolipin synthase A/B: clsA (psyc5s11_49000).
D-Glucose 6-phosphate <=> D-Glucose. ATP + D-Glucose <=> ADP + D-Glucose 6-phosphate (R00299, EC 2.7.1.2). Catalysed by glucokinase: glcK_1, glcK_2.
D-Glucose 6-phosphate <=> D-Fructose 6-phosphate (R00771, EC 5.3.1.9). Catalysed by glucose-6-phosphate isomerase: pgi.
D-Ornithine <=> 5-Amino-2-oxopentanoic acid. D-Ornithine + 2-Oxo acid <=> 5-Amino-2-oxopentanoic acid + D-Amino acid (R02459, EC 2.6.1.21). Catalysed by D-alanine transaminase: psyc5s11_35040.
Lactosylceramide <=> Glucosylceramide. Lactosylceramide + H2O <=> Glucosylceramide + D-Galactose (R03355, EC 3.2.1.23). Catalysed by beta-galactosidase: lacZ.
Cys-Gly <=> Glycine + L-Cysteine. Cys-Gly + H2O <=> L-Cysteine + Glycine (R00899, EC 3.4.13.-). Catalysed by dipeptidase D: psyc5s11_07540, psyc5s11_19140.
R-S-Cysteinylglycine <=> S-Substituted L-cysteine. R-S-Cysteinylglycine + H2O <=> S-Substituted L-cysteine + Glycine (R04951, EC 3.4.13.-). Catalysed by dipeptidase D: psyc5s11_07540, psyc5s11_19140.
Glutathione disulfide <=> Glutathione. Hydrogen peroxide + 2 Glutathione <=> Glutathione disulfide + 2 H2O (R00274, EC 1.11.1.9). Catalysed by glutathione peroxidase: psyc5s11_04590, gpo (psyc5s11_12160), bsaA (psyc5s11_50070).
Nitroalkane <=> Nitrite. Ethylnitronate + Oxygen + Reduced FMN <=> Acetaldehyde + Nitrite + FMN + H2O (R00025, EC 1.13.12.16). Catalysed by nitronate monooxygenase: psyc5s11_49820.
4-Hydroxy-2-oxoglutarate <=> Glyoxylate. 4-Hydroxy-2-oxoglutarate <=> Pyruvate + Glyoxylate (R00470, EC 4.1.3.42). Catalysed by 2-dehydro-3-deoxyphosphogluconate aldolase / (4S)-4-hydroxy-2-oxoglutarate aldolase: psyc5s11_06590, kdgA_1, kdgA_2, kdgA_3.
L-Asparagine <=> L-Aspartate. L-Asparagine + H2O <=> L-Aspartate + Ammonia (R00485, EC 3.5.1.1). Catalysed by L-asparaginase: ansA (psyc5s11_20470).
L-Asparagine <=> L-Aspartate. ATP + L-Aspartate + L-Glutamine + H2O <=> AMP + Diphosphate + L-Asparagine + L-Glutamate (R00578, EC 6.3.5.4). Catalysed by asparagine synthase (glutamine-hydrolysing): asnB (psyc5s11_35400), asnO (psyc5s11_43760).
ITP <=> IMP. ITP + H2O <=> IMP + Diphosphate (R00720, EC 3.6.1.66). Catalysed by XTP/dITP diphosphohydrolase: psyc5s11_04090.
ITP <=> IDP. ATP + IDP <=> ADP + ITP (R00722, EC 2.7.4.6). Catalysed by nucleoside-diphosphate kinase: psyc5s11_12880.
Ethanol <=> Acetaldehyde. Ethanol + NAD+ <=> Acetaldehyde + NADH + H+ (R00754, EC 1.1.1.1). Catalysed by acetaldehyde dehydrogenase / alcohol dehydrogenase: adhE.
D-Ribose <=> D-Ribose 5-phosphate. ATP + D-Ribose <=> ADP + D-Ribose 5-phosphate (R01051, EC 2.7.1.15). Catalysed by ribokinase: rbsK_1 (psyc5s11_00690), rbsK_2 (psyc5s11_21320).
ADP-ribose <=> D-Ribose 5-phosphate. ADP-ribose + H2O <=> AMP + D-Ribose 5-phosphate (R01054, EC 3.6.1.13, 3.6.1.-). Catalysed by ADP-ribose diphosphatase: psyc5s11_26600.
Butanal <=> Butanoyl-CoA. Butanal + CoA + NAD+ <=> Butanoyl-CoA + NADH + H+ (R01172, EC 1.2.1.10). Catalysed by acetaldehyde dehydrogenase / alcohol dehydrogenase: adhE.
Butanoylphosphate <=> Butanoyl-CoA. Butanoyl-CoA + Orthophosphate <=> CoA + Butanoylphosphate (R01174, EC 2.3.1.19). Catalysed by phosphate butyryltransferase: ptb (psyc5s11_02160).
O-Acetyl-L-homoserine <=> L-Homocysteine. O-Acetyl-L-homoserine + Hydrogen sulfide <=> L-Homocysteine + Acetate (R01287, EC 2.5.1.49). Catalysed by O-acetylhomoserine (thiol)-lyase: psyc5s11_03010, psyc5s11_11650.
1,4-beta-D-Xylan <=> D-Xylose. D-Xylose + 1,4-beta-D-Xylan <=> 1,4-beta-D-Xylan + H2O (R01433, EC 3.2.1.37). Catalysed by xylan 1,4-beta-xylosidase: xynB2_1 (psyc5s11_13910), psyc5s11_13980, xynB2_2 (psyc5s11_14010).
Cob(I)alamin <=> Cobamide coenzyme. ATP + Cob(I)alamin <=> Triphosphate + Cobamide coenzyme (R01492, EC 2.5.1.17). Catalysed by cob(I)alamin adenosyltransferase: psyc5s11_37660.
Deoxycytidine <=> dCMP. dCMP + H2O <=> Deoxycytidine + Orthophosphate (R01664, EC 3.1.3.5). Catalysed by 2',3'-cyclic-nucleotide 2'-phosphodiesterase / 3'-nucleotidase / 5'-nucleotidase: psyc5s11_09180.
Butanoylphosphate <=> Butanoic acid. ATP + Butanoic acid <=> ADP + Butanoylphosphate (R01688, EC 2.7.2.7). Catalysed by butyrate kinase: buk1 (psyc5s11_02170).
(R)-S-Lactoylglutathione <=> (R)-Lactate. (R)-S-Lactoylglutathione + H2O <=> Glutathione + (R)-Lactate (R01736, EC 3.1.2.6). Catalysed by hydroxyacylglutathione hydrolase: psyc5s11_31850.
O-Acetyl-L-homoserine <=> L-Homoserine. Acetyl-CoA + L-Homoserine <=> CoA + O-Acetyl-L-homoserine (R01776, EC 2.3.1.31). Catalysed by homoserine O-succinyltransferase/O-acetyltransferase: metA.
O-Acetyl-L-homoserine <=> L-Homocysteine. O-Acetyl-L-homoserine + Thiosulfate + Thioredoxin + H+ <=> L-Homocysteine + Sulfite + Thioredoxin disulfide + Acetate (R02026). Catalysed by cystathionine gamma-synthase: psyc5s11_02550; O-acetylhomoserine (thiol)-lyase: psyc5s11_03010, psyc5s11_11650.
Imidazole-4-acetaldehyde <=> Imidazole-4-acetate. Imidazole-4-acetaldehyde + NAD+ + H2O <=> Imidazole-4-acetate + NADH + H+ (R04065, EC 1.2.1.3). Catalysed by aldehyde dehydrogenase (NAD+): aldH.
(S)-Lactaldehyde <=> Methylglyoxal. (S)-Lactaldehyde + NADP+ <=> Methylglyoxal + NADPH + H+ (R02260, EC 1.1.1.283). Catalysed by methylglyoxal/glyoxal reductase: dkgA (psyc5s11_54640).
(S)-Lactaldehyde <=> Methylglyoxal. (S)-Lactaldehyde + NAD+ <=> Methylglyoxal + NADH + H+ (R10715, EC 1.1.1.6). Catalysed by glycerol dehydrogenase: gldA.
Nicotinamide-beta-riboside <=> Nicotinamide. Nicotinamide-beta-riboside + Orthophosphate <=> Nicotinamide + alpha-D-Ribose 1-phosphate (R02294, EC 2.4.2.1). Catalysed by purine-nucleoside phosphorylase: deoD_2; purine-nucleoside phosphorylase: deoD_1, deoD_3.
Nicotinamide-beta-riboside <=> Nicotinamide D-ribonucleotide. Nicotinamide D-ribonucleotide + H2O <=> Nicotinamide-beta-riboside + Orthophosphate (R02323, EC 3.1.3.5). Catalysed by 2',3'-cyclic-nucleotide 2'-phosphodiesterase / 3'-nucleotidase / 5'-nucleotidase: psyc5s11_09180.
Nicotinamide D-ribonucleotide <=> NAD+. NAD+ + H2O <=> AMP + Nicotinamide D-ribonucleotide (R00103, EC 3.6.1.22). Catalysed by NAD+ diphosphatase: psyc5s11_28650.
Nicotinamide D-ribonucleotide <=> NAD+. ATP + Nicotinamide D-ribonucleotide <=> Diphosphate + NAD+ (R00137, EC 2.7.7.18). Catalysed by nicotinate-nucleotide adenylyltransferase: nadD.
Nicotinamide D-ribonucleotide <=> Nicotinamide. Nicotinamide D-ribonucleotide + Diphosphate <=> Nicotinamide + 5-Phospho-alpha-D-ribose 1-diphosphate (R01271, EC 2.4.2.12). Catalysed by nicotinamide phosphoribosyltransferase: nadV (psyc5s11_25820).
Deoxycytidine <=> Deoxyuridine. Deoxycytidine + H2O <=> Deoxyuridine + Ammonia (R02485, EC 3.5.4.5). Catalysed by cytidine deaminase: cdd, psyc5s11_13780.
Deoxyuridine <=> dUMP. ATP + Deoxyuridine <=> ADP + dUMP (R02099, EC 2.7.1.21). Catalysed by thymidine kinase: psyc5s11_05610.
Deoxyuridine <=> dUMP. dUMP + H2O <=> Deoxyuridine + Orthophosphate (R02102, EC 3.1.3.5). Catalysed by 2',3'-cyclic-nucleotide 2'-phosphodiesterase / 3'-nucleotidase / 5'-nucleotidase: psyc5s11_09180.
Deoxyuridine <=> Uracil. Deoxyuridine + Orthophosphate <=> Uracil + 2-Deoxy-D-ribose 1-phosphate (R02484, EC 2.4.2.2, 2.4.2.3, 2.4.2.1). Catalysed by pyrimidine-nucleoside phosphorylase: pdp; uridine phosphorylase: udp; purine-nucleoside phosphorylase: deoD_2; purine-nucleoside phosphorylase: deoD_1, deoD_3.
(R)-S-Lactoylglutathione <=> Methylglyoxal. (R)-S-Lactoylglutathione <=> Glutathione + Methylglyoxal (R02530, EC 4.4.1.5). Catalysed by lactoylglutathione lyase: psyc5s11_24390, psyc5s11_28500, psyc5s11_49530, psyc5s11_54580.
beta-D-Fructose 6-phosphate <=> alpha-D-Glucose 6-phosphate. alpha-D-Glucose 6-phosphate <=> beta-D-Fructose 6-phosphate (R02740, EC 5.3.1.9). Catalysed by glucose-6-phosphate isomerase: pgi.
2-Deoxy-D-ribose 1-phosphate <=> 2-Deoxy-D-ribose 5-phosphate (R02749, EC 5.4.2.7). Catalysed by phosphopentomutase: deoB_1, deoB_2.
2-Deoxy-D-ribose 5-phosphate <=> D-Glyceraldehyde 3-phosphate. 2-Deoxy-D-ribose 5-phosphate <=> D-Glyceraldehyde 3-phosphate + Acetaldehyde (R01066, EC 4.1.2.4). Catalysed by deoxyribose-phosphate aldolase: deoC_1 (psyc5s11_00660), deoC_2 (psyc5s11_11980), deoC_3 (psyc5s11_13750).
2-Deoxy-D-ribose 5-phosphate <=> Deoxyribose. 2-Deoxy-D-ribose 5-phosphate + ADP <=> Deoxyribose + ATP (R02750, EC 2.7.1.15). Catalysed by ribokinase: rbsK_1, rbsK_2.
3-Oxoacyl-[acyl-carrier protein] <=> (3R)-3-Hydroxyacyl-[acyl-carrier protein]. (3R)-3-Hydroxyacyl-[acyl-carrier protein] + NADP+ <=> 3-Oxoacyl-[acyl-carrier protein] + NADPH + H+ (R02767, EC 1.1.1.100). Catalysed by 3-oxoacyl-[acyl-carrier protein] reductase: fabG_1, fabG_2, fabG_3.
(3R)-3-Hydroxyacyl-[acyl-carrier protein] <=> trans-2,3-Dehydroacyl-[acyl-carrier protein]. (3R)-3-Hydroxyacyl-[acyl-carrier protein] <=> trans-2,3-Dehydroacyl-[acyl-carrier protein] + H2O (R10208, EC 4.2.1.59). Catalysed by 3-hydroxyacyl-[acyl-carrier-protein] dehydratase: fabZ.
UDP-N-acetylmuramoyl-L-alanine <=> UDP-N-acetylmuramoyl-L-alanyl-D-glutamate. ATP + UDP-N-acetylmuramoyl-L-alanine + D-Glutamate <=> ADP + Orthophosphate + UDP-N-acetylmuramoyl-L-alanyl-D-glutamate (R02783, EC 6.3.2.9). Catalysed by UDP-N-acetylmuramoylalanine--D-glutamate ligase: murD (psyc5s11_01260).
UDP-N-acetylmuramoyl-L-alanyl-gamma-D-glutamyl-L-lysine <=> UDPMurNAc(oyl-L-Ala-D-gamma-Glu-L-Lys-D-Ala-D-Ala). ATP + UDP-N-acetylmuramoyl-L-alanyl-gamma-D-glutamyl-L-lysine + D-Alanyl-D-alanine <=> ADP + Orthophosphate + UDPMurNAc(oyl-L-Ala-D-gamma-Glu-L-Lys-D-Ala-D-Ala) (R04573, EC 6.3.2.10). Catalysed by UDP-N-acetylmuramoyl-tripeptide--D-alanyl-D-alanine ligase: murF.
UDPMurNAc(oyl-L-Ala-D-gamma-Glu-L-Lys-D-Ala-D-Ala) <=> MurAc(oyl-L-Ala-D-gamma-Glu-L-Lys-D-Ala-D-Ala)-diphospho-undecaprenol. UDPMurNAc(oyl-L-Ala-D-gamma-Glu-L-Lys-D-Ala-D-Ala) + di-trans,poly-cis-Undecaprenyl phosphate <=> UMP + MurAc(oyl-L-Ala-D-gamma-Glu-L-Lys-D-Ala-D-Ala)-diphospho-undecaprenol (R05629, EC 2.7.8.13). Catalysed by phospho-N-acetylmuramoyl-pentapeptide-transferase: mraY2.
MurAc(oyl-L-Ala-D-gamma-Glu-L-Lys-D-Ala-D-Ala)-diphospho-undecaprenol <=> Undecaprenyl-diphospho-N-acetylmuramoyl-(N-acetylglucosamine)-L-alanyl-gamma-D-glutamyl-L-lysyl-D-alanyl-D-alanine. MurAc(oyl-L-Ala-D-gamma-Glu-L-Lys-D-Ala-D-Ala)-diphospho-undecaprenol + UDP-N-acetyl-alpha-D-glucosamine <=> Undecaprenyl-diphospho-N-acetylmuramoyl-(N-acetylglucosamine)-L-alanyl-gamma-D-glutamyl-L-lysyl-D-alanyl-D-alanine + UDP (R05662, EC 2.4.1.227). Catalysed by UDP-N-acetylglucosamine--N-acetylmuramyl-(pentapeptide) pyrophosphoryl-undecaprenol N-acetylglucosamine transferase: murG.
Undecaprenyl-diphospho-N-acetylmuramoyl-(N-acetylglucosamine)-L-alanyl-gamma-D-glutamyl-L-lysyl-D-alanyl-D-alanine <=> Undecaprenyl-diphospho-N-acetylmuramoyl-(N-acetylglucosamine)-L-alanyl-D-isoglutaminyl-L-lysyl-D-alanyl-D-alanine. ATP + Undecaprenyl-diphospho-N-acetylmuramoyl-(N-acetylglucosamine)-L-alanyl-gamma-D-glutamyl-L-lysyl-D-alanyl-D-alanine + Ammonia <=> ADP + Orthophosphate + Undecaprenyl-diphospho-N-acetylmuramoyl-(N-acetylglucosamine)-L-alanyl-D-isoglutaminyl-L-lysyl-D-alanyl-D-alanine (R05030, EC 6.3.5.13). Catalysed by lipid II isoglutaminyl synthase (glutamine-hydrolysing): psyc5s11_44600; lipid II isoglutaminyl synthase (glutamine-hydrolysing): psyc5s11_44590.
XTP <=> Xanthosine 5'-phosphate. XTP + H2O <=> Xanthosine 5'-phosphate + Diphosphate (R02720, EC 3.6.1.66). Catalysed by XTP/dITP diphosphohydrolase: psyc5s11_04090.
Pantetheine <=> Pantetheine 4'-phosphate. ATP + Pantetheine <=> ADP + Pantetheine 4'-phosphate (R02971, EC 2.7.1.33). Catalysed by type III pantothenate kinase: coaX.
3-Mercaptolactate <=> Mercaptopyruvate. 3-Mercaptolactate + NAD+ <=> Mercaptopyruvate + NADH + H+ (R03104, EC 1.1.1.27). Catalysed by L-lactate dehydrogenase: ldh1, ldh, ldh3.
UDP-N-acetylmuramoyl-L-alanine <=> UDP-N-acetylmuramate. ATP + UDP-N-acetylmuramate + L-Alanine <=> ADP + Orthophosphate + UDP-N-acetylmuramoyl-L-alanine (R03193, EC 6.3.2.8). Catalysed by UDP-N-acetylmuramate--alanine ligase: murC (psyc5s11_00950).
O-Acetyl-L-homoserine <=> L-Cystathionine. O-Acetyl-L-homoserine + L-Cysteine <=> L-Cystathionine + Acetate (R03217, EC 2.5.1.48). Catalysed by cystathionine gamma-synthase: psyc5s11_02550.
4-Trimethylammoniobutanal <=> 4-Trimethylammoniobutanoate. 4-Trimethylammoniobutanal + NAD+ + H2O <=> 4-Trimethylammoniobutanoate + NADH + H+ (R03283, EC 1.2.1.3). Catalysed by aldehyde dehydrogenase (NAD+): aldH.
2-Carboxy-2,5-dihydro-5-oxofuran-2-acetate <=> 2-Oxo-2,3-dihydrofuran-5-acetate. 2-Carboxy-2,5-dihydro-5-oxofuran-2-acetate <=> 2-Oxo-2,3-dihydrofuran-5-acetate + CO2 (R03470, EC 4.1.1.44). Catalysed by 4-carboxymuconolactone decarboxylase: psyc5s11_19920.
2',3'-Cyclic AMP <=> 3'-AMP. 2',3'-Cyclic AMP + H2O <=> 3'-AMP (R03537, EC 3.1.4.16). Catalysed by 2',3'-cyclic-nucleotide 2'-phosphodiesterase / 3'-nucleotidase / 5'-nucleotidase: psyc5s11_09180.
3'-AMP <=> Adenosine. 3'-AMP + H2O <=> Adenosine + Orthophosphate (R01562, EC 3.1.3.6). Catalysed by 2',3'-cyclic-nucleotide 2'-phosphodiesterase / 3'-nucleotidase / 5'-nucleotidase: psyc5s11_09180.
2',3'-Cyclic UMP <=> 3'-UMP. 2',3'-Cyclic UMP + H2O <=> 3'-UMP (R03538, EC 3.1.4.16). Catalysed by 2',3'-cyclic-nucleotide 2'-phosphodiesterase / 3'-nucleotidase / 5'-nucleotidase: psyc5s11_09180.
3'-UMP <=> Uridine. 3'-UMP + H2O <=> Uridine + Orthophosphate (R01877, EC 3.1.3.6). Catalysed by 2',3'-cyclic-nucleotide 2'-phosphodiesterase / 3'-nucleotidase / 5'-nucleotidase: psyc5s11_09180.
Carbamate <=> Carbamoyl phosphate. ATP + Carbamate <=> ADP + Carbamoyl phosphate (R01395, EC 2.7.2.2, 6.3.5.5). Catalysed by carbamate kinase: yqeA; carbamoyl-phosphate synthase large subunit: carB1; carbamoyl-phosphate synthase small subunit: carA.
D-Allose 6-phosphate <=> D-Allulose 6-phosphate (R09030, EC 5.3.1.6). Catalysed by ribose 5-phosphate isomerase B: psyc5s11_05660, psyc5s11_17030.
L-Selenocysteine <=> L-Alanine + Hydrogen selenide. L-Selenocysteine + Reduced acceptor <=> Hydrogen selenide + L-Alanine + Acceptor (R03599, EC 4.4.1.16). Catalysed by cysteine desulfurase / selenocysteine lyase: psyc5s11_08940.
Glutaminyl-tRNA <=> L-Glutamine. ATP + L-Glutamine + tRNA(Gln) <=> AMP + Diphosphate + Glutaminyl-tRNA (R03652, EC 6.1.1.18). Catalysed by glutaminyl-tRNA synthetase: glnS (psyc5s11_43890).
Phylloquinone <=> Phylloquinol. Phylloquinone + NADH + H+ <=> Phylloquinol + NAD+ (R03816, EC 1.6.5.2). Catalysed by NAD(P)H dehydrogenase (quinone): psyc5s11_04720, psyc5s11_47540.
2',3'-Cyclic CMP <=> 3'-CMP. 2',3'-Cyclic CMP + H2O <=> 3'-CMP (R03929, EC 3.1.4.16). Catalysed by 2',3'-cyclic-nucleotide 2'-phosphodiesterase / 3'-nucleotidase / 5'-nucleotidase: psyc5s11_09180.
3'-CMP <=> Cytidine. 3'-CMP + H2O <=> Cytidine + Orthophosphate (R02370, EC 3.1.3.6). Catalysed by 2',3'-cyclic-nucleotide 2'-phosphodiesterase / 3'-nucleotidase / 5'-nucleotidase: psyc5s11_09180.
2-Aminoethylphosphonate <=> Phosphonoacetaldehyde. 2-Aminoethylphosphonate + Pyruvate <=> Phosphonoacetaldehyde + L-Alanine (R04152, EC 2.6.1.37). Catalysed by 2-aminoethylphosphonate-pyruvate transaminase: psyc5s11_47350.
alpha-D-Galactosyl-(1->4)-beta-D-galactosyl-(1->4)-beta-D-glucosyl-(1<->1)-ceramide <=> Lactosylceramide. alpha-D-Galactosyl-(1->4)-beta-D-galactosyl-(1->4)-beta-D-glucosyl-(1<->1)-ceramide + H2O <=> D-Galactose + Lactosylceramide (R03618, EC 3.2.1.22). Catalysed by alpha-galactosidase: melA; alpha-galactosidase: psyc5s11_47580, psyc5s11_47650, psyc5s11_47660.
2-Methylbut-2-enoyl-CoA <=> (S)-2-Methylbutanoyl-CoA. (S)-2-Methylbutanoyl-CoA + Acceptor <=> 2-Methylbut-2-enoyl-CoA + Reduced acceptor (R03172, EC 1.3.8.1). Catalysed by butyryl-CoA dehydrogenase: bcd, bcd2_1, bcd2_2.
O-1-Alk-1-enyl-2-acyl-sn-glycero-3-phosphoethanolamine <=> 1-Alkenyl-2-acylglycerol. O-1-Alk-1-enyl-2-acyl-sn-glycero-3-phosphoethanolamine + H2O <=> 1-Alkenyl-2-acylglycerol + Ethanolamine phosphate (R07381, EC 3.1.4.3). Catalysed by phospholipase C: psyc5s11_14760.
Phenylpropanoate <=> trans-Cinnamate. Phenylpropanoate + NAD+ <=> trans-Cinnamate + NADH + H+ (R02252, EC 1.3.1.31). Catalysed by 2-enoate reductase: psyc5s11_06270.
5-Hydroxyindoleacetaldehyde <=> 5-Hydroxyindoleacetate. 5-Hydroxyindoleacetaldehyde + NAD+ + H2O <=> 5-Hydroxyindoleacetate + H+ + NADH (R04903, EC 1.2.1.3). Catalysed by aldehyde dehydrogenase (NAD+): aldH.
L-Selenocysteine <=> L-Selenocystathionine. O-Phosphorylhomoserine + L-Selenocysteine <=> L-Selenocystathionine + Orthophosphate (R04944, EC 2.5.1.48). Catalysed by cystathionine gamma-synthase: psyc5s11_02550.
L-Selenocystathionine <=> Selenohomocysteine. L-Selenocystathionine + H2O <=> Selenohomocysteine + Ammonia + Pyruvate (R04941, EC 4.4.1.13). Catalysed by cysteine-S-conjugate beta-lyase: psyc5s11_02560, metC; cysteine-S-conjugate beta-lyase: psyc5s11_20730.
Selenohomocysteine <=> L-Selenomethionine. Selenohomocysteine + 5-Methyltetrahydropteroyltri-L-glutamate <=> L-Selenomethionine + Tetrahydropteroyltri-L-glutamate (R09365, EC 2.1.1.13). Catalysed by 5-methyltetrahydrofolate--homocysteine methyltransferase: metH; methionine synthase / methylenetetrahydrofolate reductase (NADH): psyc5s11_21760.
L-Selenomethionine <=> Selenomethionyl-tRNA(Met). ATP + L-Selenomethionine + tRNA(Met) <=> AMP + Diphosphate + Selenomethionyl-tRNA(Met) (R04773, EC 6.1.1.10). Catalysed by methionyl-tRNA synthetase: metG (psyc5s11_00540).
L-Selenocysteine <=> L-Selenocystathionine. O-Succinyl-L-homoserine + L-Selenocysteine <=> L-Selenocystathionine + Succinate (R04946, EC 2.5.1.48). Catalysed by cystathionine gamma-synthase: psyc5s11_02550.
2',3'-Cyclic GMP <=> Guanosine 3'-phosphate. 2',3'-Cyclic GMP + H2O <=> Guanosine 3'-phosphate (R05135, EC 3.1.4.16). Catalysed by 2',3'-cyclic-nucleotide 2'-phosphodiesterase / 3'-nucleotidase / 5'-nucleotidase: psyc5s11_09180.
Guanosine 3'-phosphate <=> Guanosine. Guanosine 3'-phosphate + H2O <=> Guanosine + Orthophosphate (R02148, EC 3.1.3.6). Catalysed by 2',3'-cyclic-nucleotide 2'-phosphodiesterase / 3'-nucleotidase / 5'-nucleotidase: psyc5s11_09180.
trans-3-Chloroacrylic acid <=> trans-3-Chloroallyl aldehyde. trans-3-Chloroallyl aldehyde + H2O <=> trans-3-Chloroacrylic acid + 2 H+ (R05237, EC 1.2.1.3). Catalysed by aldehyde dehydrogenase (NAD+): aldH.
trans-3-Chloroallyl aldehyde <=> trans-3-Chloro-2-propene-1-ol. trans-3-Chloro-2-propene-1-ol + NAD+ <=> trans-3-Chloroallyl aldehyde + NADH + H+ (R05233, EC 1.1.1.1). Catalysed by acetaldehyde dehydrogenase / alcohol dehydrogenase: adhE.
cis-3-Chloroacrylic acid <=> cis-3-Chloroallyl aldehyde. cis-3-Chloroallyl aldehyde + H2O <=> cis-3-Chloroacrylic acid + 2 H+ (R05238, EC 1.2.1.3). Catalysed by aldehyde dehydrogenase (NAD+): aldH.
cis-3-Chloroallyl aldehyde <=> cis-3-Chloro-2-propene-1-ol. cis-3-Chloro-2-propene-1-ol + NAD+ <=> cis-3-Chloroallyl aldehyde + NADH + H+ (R05234, EC 1.1.1.1). Catalysed by acetaldehyde dehydrogenase / alcohol dehydrogenase: adhE.
Chloroacetic acid <=> Chloroacetaldehyde. Chloroacetaldehyde + NAD+ + H2O <=> Chloroacetic acid + NADH + H+ (R05286, EC 1.2.1.3). Catalysed by aldehyde dehydrogenase (NAD+): aldH.
D-Galactarate <=> 5-Dehydro-4-deoxy-D-glucarate. D-Galactarate <=> 5-Dehydro-4-deoxy-D-glucarate + H2O (R05608, EC 4.2.1.42). Catalysed by galactarate dehydratase: garD (psyc5s11_09910).
Cobalt-precorrin 3 <=> Cobalt-precorrin 4. Cobalt-precorrin 3 + S-Adenosyl-L-methionine <=> Cobalt-precorrin 4 + S-Adenosyl-L-homocysteine (R05809, EC 2.1.1.131). Catalysed by precorrin-3B C17-methyltransferase / cobalt-factor III methyltransferase: cbiH.
L-Allothreonine <=> Glycine. L-Allothreonine <=> Glycine + Acetaldehyde (R06171, EC 4.1.2.48). Catalysed by threonine aldolase: psyc5s11_13610, psyc5s11_41640.
scyllo-Inositol <=> 2,4,6/3,5-Pentahydroxycyclohexanone. scyllo-Inositol + NADP+ <=> 2,4,6/3,5-Pentahydroxycyclohexanone + NADPH + H+ (R09954, EC 1.1.1.-). Catalysed by scyllo-inositol 2-dehydrogenase (NADP+): psyc5s11_34380.
Linamarin <=> Acetone cyanohydrin. Linamarin + H2O <=> Acetone cyanohydrin + beta-D-Glucose (R10040, EC 3.2.1.21). Catalysed by beta-glucosidase: psyc5s11_02300, psyc5s11_11720, psyc5s11_13820, psyc5s11_34290; beta-glucosidase: psyc5s11_48050.
Propane-1,2-diol <=> Hydroxyacetone. Propane-1,2-diol + NAD+ <=> Hydroxyacetone + NADH + H+ (R10717, EC 1.1.1.6). Catalysed by glycerol dehydrogenase: gldA.
(S)-2-Aminobutanoate <=> 2-Oxobutanoate. (S)-2-Aminobutanoate + 2-Oxoglutarate <=> 2-Oxobutanoate + L-Glutamate (R10991, EC 2.6.1.42). Catalysed by branched-chain amino acid aminotransferase: psyc5s11_43670, psyc5s11_47170.
(S)-2-Aminobutanoate <=> gamma-L-Glutamyl-L-2-aminobutyrate. ATP + L-Glutamate + (S)-2-Aminobutanoate <=> ADP + Orthophosphate + gamma-L-Glutamyl-L-2-aminobutyrate (R10993, EC 6.3.2.2). Catalysed by glutamate---cysteine ligase: gshAB.
Isomaltose <=> D-Glucose. Isomaltose + H2O <=> alpha-D-Glucose + D-Glucose (R01718, EC 3.2.1.10). Catalysed by oligo-1,6-glucosidase: psyc5s11_06500.
Acyl-[acyl-carrier protein] <=> Acyl phosphate. Acyl-[acyl-carrier protein] + Orthophosphate <=> Acyl phosphate + Acyl-carrier protein (R12240, EC 2.3.1.274). Catalysed by phosphate acyltransferase: plsX (psyc5s11_41300).
Daidzin <=> Daidzein. Daidzin + H2O <=> Daidzein + beta-D-Glucose (R13051, EC 3.2.1.21). Catalysed by beta-glucosidase: psyc5s11_02300, psyc5s11_11720, psyc5s11_13820, psyc5s11_34290; beta-glucosidase: psyc5s11_48050.
Kaempferol <=> Dihydrokaempferol (R13068). Catalysed by flavone/flavonol reductase: psyc5s11_10500, psyc5s11_14820.
Acyl-[acyl-carrier protein] + Malonyl-[acyl-carrier protein] <=> 3-Oxoacyl-[acyl-carrier protein] + CO2 + Acyl-carrier protein (R02768, EC 2.3.1.179). Catalysed by 3-oxoacyl-[acyl-carrier-protein] synthase II: fabF.

## Other genes on the map
psyc5s11_36040: ATP synthase archaeal subunit H [K02107]
atpA_1 (psyc5s11_05720): ATP synthase subunit a [K02108]
atpF (psyc5s11_05740): ATP synthase subunit b [K02109]
psyc5s11_05730: hypothetical protein [K02110]
atpA_2 (psyc5s11_05760): ATP synthase subunit alpha [K02111; EC 7.1.2.2, 7.2.2.1]
atpD (psyc5s11_05780): ATP synthase subunit beta [K02112; EC 7.1.2.2, 7.2.2.1]
atpH (psyc5s11_05750): ATP synthase subunit delta [K02113]
atpG (psyc5s11_05770): ATP synthase gamma chain [K02115]
atpA_3 (psyc5s11_35980): V-type ATP synthase alpha chain [K02117; EC 7.1.2.2, 7.2.2.1]
atpB (psyc5s11_35970): V-type ATP synthase beta chain [K02118]
ntpC (psyc5s11_36000): ATP synthase subunit C [K02119]
ntpD (psyc5s11_35960): V-type ATP synthase subunit D [K02120]
atpE (psyc5s11_36010): V-type ATP synthase subunit E [K02121]
ntpG (psyc5s11_35990): V-type ATP synthase subunit F [K02122]
ntpI (psyc5s11_36030): V-type ATP synthase subunit I [K02123]
psyc5s11_36020: V-type ATP synthase subunit K [K02124]
nagB (psyc5s11_48750): glucosamine-6-phosphate deaminase [K02564; EC 3.5.99.6]
psyc5s11_51950: beta-lactamase [K05364]
pbpA (psyc5s11_12900): penicillin-binding protein 1A [K05366; EC 2.4.99.28, 3.4.16.4]
psyc5s11_07630: penicillin-binding protein [K05515; EC 3.4.16.4]
dacF (psyc5s11_23920): D-alanyl-D-alanine carboxypeptidase [K07258; EC 3.4.16.4]
psyc5s11_23970: hypothetical protein [K07258; EC 3.4.16.4]
psyc5s11_44610: D-alanyl-D-alanine carboxypeptidase [K07258; EC 3.4.16.4]
psyc5s11_11580: D-alanyl-D-alanine carboxypeptidase [K07260; EC 3.4.17.14]
psyc5s11_18110: D-alanyl-D-alanine carboxypeptidase [K07260; EC 3.4.17.14]
spoVD_1 (psyc5s11_30880): stage V sporulation protein D [K08384]
spoVD_2 (psyc5s11_30890): stage V sporulation protein D [K08384]
psyc5s11_23790: hypothetical protein [K16937; EC 1.8.5.2]

## Modules complete in this genome
Valine/isoleucine biosynthesis, pyruvate => valine / 2-oxobutanoate => isoleucine (M00019)
Serine biosynthesis, glycerate-3P => serine (M00020)
Cysteine biosynthesis, serine => cysteine (M00021)
Tryptophan biosynthesis, chorismate => tryptophan (M00023)
Histidine biosynthesis, PRPP => histidine (M00026)
Ornithine biosynthesis, glutamate => ornithine (M00028)
Adenine ribonucleotide biosynthesis, IMP => ADP,ATP (M00049)
Guanine ribonucleotide biosynthesis, IMP => GDP,GTP (M00050)
De novo pyrimidine biosynthesis, glutamine (+ PRPP) => UMP (M00051)
Pyrimidine ribonucleotide biosynthesis, UMP => UDP/UTP,CDP/CTP (M00052)
Deoxyribonucleotide biosynthesis, ADP/GDP/CDP/UDP => dATP/dGTP/dCTP/dUTP (M00053)
Glucuronate degradation, glucuronate => pyruvate + glyceraldehyde-3P (M00061)
C1-unit interconversion, prokaryotes (M00140)
Formaldehyde assimilation, ribulose monophosphate pathway (M00345)
Citrate cycle, first carbon oxidation, oxaloacetate => 2-oxoglutarate (M00010)
Glycolysis, core module involving three-carbon compounds (M00002)
PRPP biosynthesis, ribose-5P => PRPP (M00005)
Glycolysis (Embden-Meyerhof pathway), glucose => pyruvate (M00001)
NAD biosynthesis, aspartate => quinolinate => NAD (M00115)
Pantothenate biosynthesis, valine/L-aspartate => pantothenate (M00119)
Pentose phosphate pathway, non-oxidative phase, fructose-6P => ribose-5P (M00007)
Proline biosynthesis, glutamate => proline (M00015)
Methionine biosynthesis, aspartate => homoserine => methionine (M00017)
Threonine biosynthesis, aspartate => homoserine => threonine (M00018)
Coenzyme A biosynthesis, pantothenate => CoA (M00120)
Cobalamin biosynthesis, cobyrinate a,c-diamide => cobalamin (M00122)
UDP-Glc biosynthesis, Glc => UDP-Glc (M00549)
Galactose degradation, Leloir pathway, galactose => alpha-D-glucose-1P (M00632)
UDP-Gal biosynthesis, Gal => UDP-Gal (M00554)
Isoleucine biosynthesis, threonine => 2-oxobutanoate => isoleucine (M00570)
Galacturonate degradation, bacteria, galacturonate => pyruvate + glyceraldehyde-3P (M00631)
V/A-type ATPase, prokaryotes (M00159)
Phosphate acetyltransferase-acetate kinase pathway, acetyl-CoA => acetate (M00579)
Pentose phosphate pathway, archaea, fructose-6P => ribose-5P (M00580)
Leucine biosynthesis, 2-oxoisovalerate => 2-oxoisocaproate (M00432)
Fatty acid biosynthesis, initiation (M00082)
Fatty acid biosynthesis, elongation (M00083)
Pyruvate oxidation, pyruvate => acetyl-CoA (M00307)
Phosphatidylethanolamine (PE) biosynthesis, PA => PS => PE (M00093)
Nitrogen fixation, nitrogen => ammonia (M00175)
Arginine biosynthesis, ornithine => arginine (M00844)
Glycogen degradation, glycogen => glucose-6P (M00855)
dTDP-L-Rha biosynthesis, Glc-1P => dTDP-L-Rha (M00793)
Glycogen biosynthesis, glucose-1P => glycogen/starch (M00854)
Pyrimidine deoxyribonucleotide biosynthesis, UDP => dTTP (M00938)
UDP-L-FucNAc biosynthesis, UDP-GlcNAc => UDP-L-FucNAc (M00923)
UDP-GlcNAc biosynthesis, prokaryotes, Fru-6P => UDP-GlcNAc (M00909)
Pyridoxal phosphate biosynthesis, R5P + glyceraldehyde-3P + glutamine => pyridoxal-P (M00916)
Thiamine salvage pathway, HMP/HET => TMP (M00899)
UDP-MurNAc biosynthesis, Fru-6P => UDP-MurNAc (M00995)
PreQ1 biosynthesis, GTP => 7-Aminomethyl-7-deazaguanine (M00988)

## Related pathways
Glycolysis / Gluconeogenesis; Citrate cycle (TCA cycle); Pentose phosphate pathway; Pentose and glucuronate interconversions; Fructose and mannose metabolism; Galactose metabolism; Ascorbate and aldarate metabolism; Fatty acid biosynthesis; Fatty acid degradation; Ubiquinone and other terpenoid-quinone biosynthesis; Oxidative phosphorylation; Arginine biosynthesis; Purine metabolism; Pyrimidine metabolism; Alanine, aspartate and glutamate metabolism; Glycine, serine and threonine metabolism; Monobactam biosynthesis; Cysteine and methionine metabolism; Valine, leucine and isoleucine degradation; Valine, leucine and isoleucine biosynthesis; Lysine biosynthesis; Lysine degradation; Penicillin and cephalosporin biosynthesis; Arginine and proline metabolism; Carbapenem biosynthesis; Histidine metabolism; Tyrosine metabolism; Phenylalanine metabolism; Benzoate degradation; Tryptophan metabolism; Phenylalanine, tyrosine and tryptophan biosynthesis; Novobiocin biosynthesis; beta-Alanine metabolism; Taurine and hypotaurine metabolism; Phosphonate and phosphinate metabolism; Selenocompound metabolism; Cyanoamino acid metabolism; D-Amino acid metabolism; Glutathione metabolism; Starch and sucrose metabolism; Other glycan degradation; Amino sugar and nucleotide sugar metabolism; Streptomycin biosynthesis; Polyketide sugar unit biosynthesis; Acarbose and validamycin biosynthesis; O-Antigen nucleotide sugar biosynthesis; Exopolysaccharide biosynthesis; Peptidoglycan biosynthesis; Teichoic acid biosynthesis; Glycerolipid metabolism; Inositol phosphate metabolism; Glycerophospholipid metabolism; Sphingolipid metabolism; Pyruvate metabolism; Chloroalkane and chloroalkene degradation; Naphthalene degradation; Glyoxylate and dicarboxylate metabolism; Propanoate metabolism; Butanoate metabolism; C5-Branched dibasic acid metabolism; One carbon pool by folate; Methane metabolism; Carbon fixation by Calvin cycle; Other carbon fixation pathways; Thiamine metabolism; Riboflavin metabolism; Vitamin B6 metabolism; Nicotinate and nicotinamide metabolism; Pantothenate and CoA biosynthesis; Biotin metabolism; Folate biosynthesis; Porphyrin metabolism; Terpenoid backbone biosynthesis; Nitrogen metabolism; Sulfur metabolism; Degradation of flavonoids; Biosynthesis of various antibiotics; Biosynthesis of various plant secondary metabolites
